One subsystem of BiGG (Jingyi-Cai/OptME), a genome-scale metabolic model of an organism or community that the file does not name: 326 reactions (part 1 of 3).
The model file names no subsystems; reactions are grouped by the subsystem or pathway that their identifiers have in BiGG, VMH, KEGG or MetaCyc, so a group may be only a fragment of its pathway.

reaction | equation | compartment | EC | gene rule | PMID
Alcohol dehydrogenase  glycerol  NADP | D-Glyceraldehyde + H+ + NADPH <=> Glycerol + NADP+ | cytosol | 1.1.1.2, 1.1.1.21, 1.1.1.372 | - | -
Glycerol dehydrogenase  NADP dependent | Glycerol + NADP+ => Dihydroxyacetone + H+ + NADPH | cytosol | 1.1.1.156 | - | -
Dihydroxyacetone kinase | ATP + Dihydroxyacetone => ADP + Dihydroxyacetone phosphate + H+ | cytosol | 2.7.1.29 | - | -
GLYP | ATP + Glycerol + H+ => ADP + Sn-glycerol-3-phosphate | cytosol | - | - | -
Glycerol dehydratase | Glycerol => 3-Hydroxypropanal + H2O | cytosol | 4.2.1.30 | - | -
Phosphatidylcholine diacylglycerol acyltransferase | 1 2 Diacylglycerol yeast specific + Phosphatidylcholine yeast specific => 1 Acyl sn glycerol 3 phosphocholine yeast specific + Triglyceride yeast specific | cytosol | - | - | -
1-octadec-11-enoyl-sn-glycerol 3-phosphate O-acyltransferase (n-C16:0) (ACP substrate) | 1-octadec-11-enoyl-sn-glycerol 3-phosphate + Palmitoyl-ACP (n-C16:0ACP) => Acyl carrier protein + 1-(11Z)-octadecenoyl,2-hexadecanoyl-sn-glycerol 3-phosphate | chloroplast | - | - | -
Monogalatcosyldiacylglycerol palmitate delta7-desaturase (18:2(9Z,12Z)/16:1(7Z)) | Oxidized ferredoxin + Monogalactosyldiacylglycerol (1-(9Z,12Z)-octadecadienoyl,2-hexadecanoyl, 18:2(9Z,12Z)/16:0) + 4 NADPH + O2 => Reduced ferredoxin + 2 H2O + Monogalactosyldiacylglycerol (1-(9Z,12Z)-octadecadienoyl,2-(7Z)-hexadecenoyl, 18:2(9Z,12Z)/16:1(7Z)) + 4 NADP+ | chloroplast | - | - | -
Omega-6 desaturase (18:2(9Z,12Z)/16:2(7Z,10Z)) (MGDG) | Oxidized ferredoxin + Monogalactosyldiacylglycerol (1-(9Z,12Z)-octadecadienoyl,2-(7Z)-hexadecenoyl, 18:2(9Z,12Z)/16:1(7Z)) + 4 NADPH + O2 => Reduced ferredoxin + 2 H2O + Monogalactosyldiacylglycerol (1-(9Z,12Z)-octadecadienoyl,2-(7Z,10Z)-hexadecadienoyl, 18:2(9Z,12Z)/16:2(7Z,10Z)) + 4 NADP+ | chloroplast | - | - | -
Omega-3 desaturase (18:2(9Z,12Z)/16:3(7Z,10Z,13Z)) (MGDG) | Oxidized ferredoxin + Monogalactosyldiacylglycerol (1-(9Z,12Z)-octadecadienoyl,2-(7Z,10Z)-hexadecadienoyl, 18:2(9Z,12Z)/16:2(7Z,10Z)) + 4 NADPH + O2 => Reduced ferredoxin + 2 H2O + Monogalactosyldiacylglycerol (1-(9Z,12Z)-octadecadienoyl,2-(7Z,10Z,13Z)-hexadecatrienoyl, 18:2(9Z,12Z)/16:3(7Z,10Z,13Z)) + 4 NADP+ | chloroplast | - | - | -
Omega-3 desaturase (18:3(9Z,12Z,15Z)/16:3(7Z,10Z,13Z)) (MGDG) | Oxidized ferredoxin + Monogalactosyldiacylglycerol (1-(9Z,12Z)-octadecadienoyl,2-(7Z,10Z,13Z)-hexadecatrienoyl, 18:2(9Z,12Z)/16:3(7Z,10Z,13Z)) + 4 NADPH + O2 => Reduced ferredoxin + 2 H2O + Monogalactosyldiacylglycerol (1-(9Z,12Z,15Z)-octadecatrienoyl,2-(7Z,10Z,13Z)-hexadecatrienoyl, 18:3(9Z,12Z,15Z)/16:3(7Z,10Z,13Z)) + 4 NADP+ | chloroplast | - | - | -
Omega-3 desaturase (18:3(9Z,12Z,15Z)/16:4(4Z,7Z,10Z,13Z)) (MGDG) | Oxidized ferredoxin + Monogalactosyldiacylglycerol (1-(9Z,12Z,15Z)-octadecatrienoyl,2-(7Z,10Z,13Z)-hexadecatrienoyl, 18:3(9Z,12Z,15Z)/16:3(7Z,10Z,13Z)) + 4 NADPH + O2 => Reduced ferredoxin + 2 H2O + Monogalactosyldiacylglycerol (1-(9Z,12Z,15Z)-octadecatrienoyl,2-(4Z,7Z,10Z,13Z)-hexadecatetraenoyl, 18:3(9Z,12Z,15Z)/16:4(4Z,7Z,10Z,13Z)) + 4 NADP+ | chloroplast | - | - | -
Monogalatcosyldiacylglycerol 16-carbon delta4-desaturase (18:2(9Z,12Z)/16:4(4Z,7Z,10Z,13Z)) | Oxidized ferredoxin + Monogalactosyldiacylglycerol (1-(9Z,12Z)-octadecadienoyl,2-(7Z,10Z,13Z)-hexadecatrienoyl, 18:2(9Z,12Z)/16:3(7Z,10Z,13Z)) + 4 NADPH + O2 => Reduced ferredoxin + 2 H2O + Monogalactosyldiacylglycerol (1-(9Z,12Z)-octadecadienoyl,2-(4Z,7Z,10Z,13Z)-hexadecatetraenoyl, 18:2(9Z,12Z)/16:4(4Z,7Z,10Z,13Z)) + 4 NADP+ | chloroplast | - | - | -
Omega-3 desaturase (18:3(9Z,12Z,15Z)/16:4(4Z,7Z,10Z,13Z)) (MGDG) | Oxidized ferredoxin + Monogalactosyldiacylglycerol (1-(9Z,12Z)-octadecadienoyl,2-(4Z,7Z,10Z,13Z)-hexadecatetraenoyl, 18:2(9Z,12Z)/16:4(4Z,7Z,10Z,13Z)) + 4 NADPH + O2 => Reduced ferredoxin + 2 H2O + Monogalactosyldiacylglycerol (1-(9Z,12Z,15Z)-octadecatrienoyl,2-(4Z,7Z,10Z,13Z)-hexadecatetraenoyl, 18:3(9Z,12Z,15Z)/16:4(4Z,7Z,10Z,13Z)) + 4 NADP+ | chloroplast | - | - | -
Omega-3 desaturase (18:3(9Z,12Z,15Z)/16:2(7Z,10Z)) (MGDG) | Oxidized ferredoxin + Monogalactosyldiacylglycerol (1-(9Z,12Z)-octadecadienoyl,2-(7Z,10Z)-hexadecadienoyl, 18:2(9Z,12Z)/16:2(7Z,10Z)) + 4 NADPH + O2 => Reduced ferredoxin + 2 H2O + Monogalactosyldiacylglycerol (1-(9Z,12Z,15Z)-octadecatrienoyl,2-(7Z,10Z)-hexadecadienoyl, 18:3(9Z,12Z,15Z)/16:2(7Z,10Z)) + 4 NADP+ | chloroplast | - | - | -
Monogalatcosyldiacylglycerol 16-carbon delta4-desaturase (18:3(9Z,12Z,15Z)/16:3(4Z,7Z,10Z)) | Oxidized ferredoxin + Monogalactosyldiacylglycerol (1-(9Z,12Z,15Z)-octadecatrienoyl,2-(7Z,10Z)-hexadecadienoyl, 18:3(9Z,12Z,15Z)/16:2(7Z,10Z)) + 4 NADPH + O2 => Reduced ferredoxin + 2 H2O + Monogalactosyldiacylglycerol (1-(9Z,12Z,15Z)-octadecatrienoyl,2-(4Z,7Z,10Z)-hexadecatrienoyl, 18:3(9Z,12Z,15Z)/16:3(4Z,7Z,10Z)) + 4 NADP+ | chloroplast | - | - | -
Monogalatcosyldiacylglycerol 16-carbon delta4-desaturase (18:3(9Z,12Z,15Z)/16:4(4Z,7Z,10Z,13Z)) | Oxidized ferredoxin + Monogalactosyldiacylglycerol (1-(9Z,12Z,15Z)-octadecatrienoyl,2-(4Z,7Z,10Z)-hexadecatrienoyl, 18:3(9Z,12Z,15Z)/16:3(4Z,7Z,10Z)) + 4 NADPH + O2 => Reduced ferredoxin + 2 H2O + Monogalactosyldiacylglycerol (1-(9Z,12Z,15Z)-octadecatrienoyl,2-(4Z,7Z,10Z,13Z)-hexadecatetraenoyl, 18:3(9Z,12Z,15Z)/16:4(4Z,7Z,10Z,13Z)) + 4 NADP+ | chloroplast | - | - | -
Omega-3 desaturase (18:3(9Z,12Z,15Z)/16:3(7Z,10Z,13Z)) (MGDG) | Oxidized ferredoxin + Monogalactosyldiacylglycerol (1-(9Z,12Z,15Z)-octadecatrienoyl,2-(7Z,10Z)-hexadecadienoyl, 18:3(9Z,12Z,15Z)/16:2(7Z,10Z)) + 4 NADPH + O2 => Reduced ferredoxin + 2 H2O + Monogalactosyldiacylglycerol (1-(9Z,12Z,15Z)-octadecatrienoyl,2-(7Z,10Z,13Z)-hexadecatrienoyl, 18:3(9Z,12Z,15Z)/16:3(7Z,10Z,13Z)) + 4 NADP+ | chloroplast | - | - | -
Monogalatcosyldiacylglycerol 16-carbon delta4-desaturase (18:2(9Z,12Z)/16:3(4Z,7Z,10Z)) | Oxidized ferredoxin + Monogalactosyldiacylglycerol (1-(9Z,12Z)-octadecadienoyl,2-(7Z,10Z)-hexadecadienoyl, 18:2(9Z,12Z)/16:2(7Z,10Z)) + 4 NADPH + O2 => Reduced ferredoxin + 2 H2O + Monogalactosyldiacylglycerol (1-(9Z,12Z)-octadecadienoyl,2-(4Z,7Z,10Z)-hexadecatrienoyl, 18:2(9Z,12Z)/16:3(4Z,7Z,10Z)) + 4 NADP+ | chloroplast | - | - | -
Omega-3 desaturase (18:2(9Z,12Z)/16:4(4Z,7Z,10Z,13Z)) | Oxidized ferredoxin + Monogalactosyldiacylglycerol (1-(9Z,12Z)-octadecadienoyl,2-(4Z,7Z,10Z)-hexadecatrienoyl, 18:2(9Z,12Z)/16:3(4Z,7Z,10Z)) + 4 NADPH + O2 => Reduced ferredoxin + 2 H2O + Monogalactosyldiacylglycerol (1-(9Z,12Z)-octadecadienoyl,2-(4Z,7Z,10Z,13Z)-hexadecatetraenoyl, 18:2(9Z,12Z)/16:4(4Z,7Z,10Z,13Z)) + 4 NADP+ | chloroplast | - | - | -
Omega-3 desaturase (18:3(9Z,12Z,15Z)/16:3(4Z,7Z,10Z)) (MGDG) | Oxidized ferredoxin + Monogalactosyldiacylglycerol (1-(9Z,12Z)-octadecadienoyl,2-(4Z,7Z,10Z)-hexadecatrienoyl, 18:2(9Z,12Z)/16:3(4Z,7Z,10Z)) + 4 NADPH + O2 => Reduced ferredoxin + 2 H2O + Monogalactosyldiacylglycerol (1-(9Z,12Z,15Z)-octadecatrienoyl,2-(4Z,7Z,10Z)-hexadecatrienoyl, 18:3(9Z,12Z,15Z)/16:3(4Z,7Z,10Z)) + 4 NADP+ | chloroplast | - | - | -
Omega-6 desaturase (18:2(9Z,12Z)/16:1(7Z)) (MGDG) | Oxidized ferredoxin + Monogalactosyldiacylglycerol (1-(9Z)-octadecenoyl,2-(7Z)-hexadecenoyl, 18:1(9Z)/16:1(7Z)) + 4 NADPH + O2 => Reduced ferredoxin + 2 H2O + Monogalactosyldiacylglycerol (1-(9Z,12Z)-octadecadienoyl,2-(7Z)-hexadecenoyl, 18:2(9Z,12Z)/16:1(7Z)) + 4 NADP+ | chloroplast | - | - | -
Oleate desaturase (18:0/18:2(9Z,12Z)) | 2 NADH + O2 + Phosphatidylethanolamine (18:0/18:1(9Z)) => 2 H2O + 2 NAD+ + Phosphatidylethanolamine (18:0/18:2(9Z,12Z)) | cytosol | - | - | -
Delta5 desaturase (18:0/18:3(5Z,9Z,12Z)) | 2 NADH + O2 + Phosphatidylethanolamine (18:0/18:2(9Z,12Z)) => 2 H2O + 2 NAD+ + Phosphatidylethanolamine (18:0/18:3(5Z,9Z,12Z)) | cytosol | - | - | -
Linoleate desaturase (18:0/18:4(5Z,9Z,12Z,15Z)) | 2 NADH + O2 + Phosphatidylethanolamine (18:0/18:3(5Z,9Z,12Z)) => 2 H2O + 2 NAD+ + Phosphatidylethanolamine (18:0/18:4(5Z,9Z,12Z,15Z)) | cytosol | - | - | -
Oleate desaturase (18:1(9Z)/18:2(9Z,12Z)) (PE) | 2 NADH + O2 + Phosphatidylethanolamine (18:1(9Z)/18:1(9Z)) => 2 H2O + 2 NAD+ + Phosphatidylethanolamine (18:1(9Z)/18:2(9Z,12Z)) | cytosol | - | - | -
Delta5 desaturase (18:1(9Z)/18:3(5Z,9Z,12Z)) (PE) | 2 NADH + O2 + Phosphatidylethanolamine (18:1(9Z)/18:2(9Z,12Z)) => 2 H2O + 2 NAD+ + Phosphatidylethanolamine (18:1(9Z)/18:3(5Z,9Z,12Z)) | cytosol | - | - | -
Linoleate desaturase (18:1(9Z)/18:4(5Z,9Z,12Z,15Z)) (PE) | 2 NADH + O2 + Phosphatidylethanolamine (18:1(9Z)/18:3(5Z,9Z,12Z)) => 2 H2O + 2 NAD+ + Phosphatidylethanolamine (18:1(9Z)/18:4(5Z,9Z,12Z,15Z)) | cytosol | - | - | -
Oleate desaturase (18:2(9Z,12Z)/18:3(5Z,9Z,12Z)) (PE) | 2 NADH + O2 + Phosphatidylethanolamine (18:1(9Z)/18:3(5Z,9Z,12Z)) => 2 H2O + 2 NAD+ + Phosphatidylethanolamine (18:2(9Z,12Z)/18:3(5Z,9Z,12Z)) | cytosol | - | - | -
Sulfolipid 2'-O-acyltransferase (2'-18:3(5,9,12,15)/18:1(11Z)/16:0) | Coniferonyl-coa + Sulfoquinovosyldiacylglycerol (1-(11Z)-octadecenoyl,2-hexadecanoyl, 18:1(11Z)/16:0) => 2'-O-all-cis-5,9,12,15-octadecatetraenoyl-sulfoquinovosyldiacylglycerol (2'-18:4(5,9,12,15)/18:1(11Z)/16:0) + CoA | cytosol | - | - | -
Sulfolipid 2'-O-acyltransferase (2'-18:3(5,9,12)/18:1(11Z)/16:0) | Pinolenyl-coa + Sulfoquinovosyldiacylglycerol (1-(11Z)-octadecenoyl,2-hexadecanoyl, 18:1(11Z)/16:0) => 2'-O-all-cis-5,9,12-octadecatrienoyl-sulfoquinovosyldiacylglycerol (2'-18:3(5,9,12)/18:1(11Z)/16:0) + CoA | cytosol | - | - | -
G3PA | Acetyl-CoA + Glycerol 3-phosphate => 1-acyl-sn-glycerol 3-phosphate + CoA | cytosol | - | - | -
ALAALAP | D-Alanyl-D-alanine + ATP + 3 H+ + UDP-N-acetylmuramoyl-L-alanyl-D-gamma-glutamyl-meso-2,6-diaminopimelate => ADP + Phosphate + UDP-N-acetylmuramoyl-L-alanyl-D-glutamyl-meso-2,6-diaminopimelyl-D-alanyl-D-alanine | cytosol | - | - | -
Triglycerol synthesis | 0.01 1 2 Diacylglycerol yeast specific + 0.02 Decanoyl-CoA (n-C10:0CoA) + 0.06 Dodecanoyl-CoA (n-C12:0CoA) + 0.17 Hexadecenoyl-CoA (n-C16:1CoA) + 0.09 Octadecynoyl CoA n C182CoA + 0.24 Octadecenoyl-CoA (n-C18:1CoA) + 0.27 Palmitoyl-CoA (n-C16:0CoA) + 0.05 Stearoyl-CoA (n-C18:0CoA) + 0.1 Tetradecanoyl-CoA (n-C14:0CoA) => CoA + 0.01 Triglyceride yeast specific | cytosol | - | - | -
D-Glyceraldehyde dehydrogenase | D-Glyceraldehyde + H2O + NAD+ => (R)-Glycerate + 2 H+ + NADH | cytosol | 1.2.1.3 | - | -
1-octadec-9-enoyl-sn-glycerol 3-phosphateO-acyltransferase (n-C16:0) (ACP substrate) | 1-octadec-9-enoyl-sn-glycerol 3-phosphate + Palmitoyl-ACP (n-C16:0ACP) => Acyl carrier protein + 1-(9Z)-octadecenoyl,2-hexadecanoyl-sn-glycerol 3-phosphate | chloroplast | - | - | -
Phosphatidate phosphatase (18:1(9Z)/16:0) | H2O + 1-(9Z)-octadecenoyl,2-hexadecanoyl-sn-glycerol 3-phosphate => 1,2-Diacyl-sn-glycerol (1-(9Z)-octadecenoyl,2-hexadecanoyl, 18:1(9Z)/16:0) + Phosphate | chloroplast | - | - | -
Diacylglycerol kinase (18:1(9Z)/16:0) | 1,2-Diacyl-sn-glycerol (1-(9Z)-octadecenoyl,2-hexadecanoyl, 18:1(9Z)/16:0) + ATP => ADP + H+ + 1-(9Z)-octadecenoyl,2-hexadecanoyl-sn-glycerol 3-phosphate | chloroplast | - | - | -
Monogalactosyldiacylglycerol synthase (18:1(9Z)/16:0) | 1,2-Diacyl-sn-glycerol (1-(9Z)-octadecenoyl,2-hexadecanoyl, 18:1(9Z)/16:0) + UDPgalactose => H+ + Monogalactosyldiacylglycerol (1-(9Z)-octadecenoyl,2-hexadecanoyl, 18:1(9Z)/16:0) + UDP | chloroplast | - | - | -
Sulfolipid synthase (18:1(9Z)/16:0) | 1,2-Diacyl-sn-glycerol (1-(9Z)-octadecenoyl,2-hexadecanoyl, 18:1(9Z)/16:0) + UDP-6-sulfoquinovose => H+ + Sulfoquinovosyldiacylglycerol (1-(9Z)-octadecenoyl,2-hexadecanoyl, 18:1(9Z)/16:0) + UDP | chloroplast | - | - | -
Digalatcosyldiacylglycerol palmitate delta7-desaturase (18:1(9Z)/16:1(7Z)) | Digalactosyldiacylglycerol (1-(9Z)-octadecenoyl,2-hexadecanoyl, 18:1(9Z)/16:0) + Oxidized ferredoxin + 4 NADPH + O2 => Digalactosyldiacylglycerol (1-(9Z)-octadecenoyl,2-(7Z)-hexadecenoyl, 18:1(9Z)/16:1(7Z)) + Reduced ferredoxin + 2 H2O + 4 NADP+ | chloroplast | - | - | -
Omega-6 desaturase (18:1(9Z)/16:2(7Z,10Z)) (DGDG) | Digalactosyldiacylglycerol (1-(9Z)-octadecenoyl,2-(7Z)-hexadecenoyl, 18:1(9Z)/16:1(7Z)) + Oxidized ferredoxin + 4 NADPH + O2 => Digalactosyldiacylglycerol (1-(9Z)-octadecenoyl,2-(7Z,10Z)-hexadecadienoyl, 18:1(9Z)/16:2(7Z,10Z)) + Reduced ferredoxin + 2 H2O + 4 NADP+ | chloroplast | - | - | -
Digalatcosyldiacylglycerol 16-carbon delta4-desaturase (18:1(9Z)/16:3(4Z,7Z,10Z)) | Digalactosyldiacylglycerol (1-(9Z)-octadecenoyl,2-(7Z,10Z)-hexadecadienoyl, 18:1(9Z)/16:2(7Z,10Z)) + Oxidized ferredoxin + 4 NADPH + O2 => Digalactosyldiacylglycerol (1-(9Z)-octadecenoyl,2-(4Z,7Z,10Z)-hexadecatrienoyl, 18:1(9Z)/16:3(4Z,7Z,10Z)) + Reduced ferredoxin + 2 H2O + 4 NADP+ | chloroplast | - | - | -
Omega-6 desaturase (18:2(9Z,12Z)/16:3(4Z,7Z,10Z)) | Digalactosyldiacylglycerol (1-(9Z)-octadecenoyl,2-(4Z,7Z,10Z)-hexadecatrienoyl, 18:1(9Z)/16:3(4Z,7Z,10Z)) + Oxidized ferredoxin + 4 NADPH + O2 => Digalactosyldiacylglycerol (1-(9Z,12Z)-octadecadienoyl,2-(4Z,7Z,10Z)-hexadecatrienoyl, 18:2(9Z,12Z)/16:3(4Z,7Z,10Z)) + Reduced ferredoxin + 2 H2O + 4 NADP+ | chloroplast | - | - | -
Omega-3 desaturase (18:3(9Z,12Z,15Z)/16:3(4Z,7Z,10Z)) (DGDG) | Digalactosyldiacylglycerol (1-(9Z,12Z)-octadecadienoyl,2-(4Z,7Z,10Z)-hexadecatrienoyl, 18:2(9Z,12Z)/16:3(4Z,7Z,10Z)) + Oxidized ferredoxin + 4 NADPH + O2 => Digalactosyldiacylglycerol (1-(9Z,12Z,15Z)-octadecatrienoyl,2-(4Z,7Z,10Z)-hexadecatrienoyl, 18:3(9Z,12Z,15Z)/16:3(4Z,7Z,10Z)) + Reduced ferredoxin + 2 H2O + 4 NADP+ | chloroplast | - | - | -
Digalatcosyldiacylglycerol 16-carbon delta4-desaturase (18:3(9Z,12Z,15Z)/16:4(4Z,7Z,10Z,13Z)) | Digalactosyldiacylglycerol (1-(9Z,12Z,15Z)-octadecatrienoyl,2-(4Z,7Z,10Z)-hexadecatrienoyl, 18:3(9Z,12Z,15Z)/16:3(4Z,7Z,10Z)) + Oxidized ferredoxin + 4 NADPH + O2 => Digalactosyldiacylglycerol (1-(9Z,12Z,15Z)-octadecatrienoyl,2-(4Z,7Z,10Z,13Z)-hexadecatetraenoyl, 18:3(9Z,12Z,15Z)/16:4(4Z,7Z,10Z,13Z)) + Reduced ferredoxin + 2 H2O + 4 NADP+ | chloroplast | - | - | -
Omega-3 desaturase (18:1(9Z)/16:3(7Z,10Z,13Z)) (DGDG) | Digalactosyldiacylglycerol (1-(9Z)-octadecenoyl,2-(7Z,10Z)-hexadecadienoyl, 18:1(9Z)/16:2(7Z,10Z)) + Oxidized ferredoxin + 4 NADPH + O2 => Digalactosyldiacylglycerol (1-(9Z)-octadecenoyl,2-(7Z,10Z,13Z)-hexadecatrienoyl, 18:1(9Z)/16:3(7Z,10Z,13Z)) + Reduced ferredoxin + 2 H2O + 4 NADP+ | chloroplast | - | - | -
Omega-6 desaturase (18:2(9Z,12Z)/16:3(7Z,10Z,13Z)) (DGDG) | Digalactosyldiacylglycerol (1-(9Z)-octadecenoyl,2-(7Z,10Z,13Z)-hexadecatrienoyl, 18:1(9Z)/16:3(7Z,10Z,13Z)) + Oxidized ferredoxin + 4 NADPH + O2 => Digalactosyldiacylglycerol (1-(9Z,12Z)-octadecadienoyl,2-(7Z,10Z,13Z)-hexadecatrienoyl, 18:2(9Z,12Z)/16:3(7Z,10Z,13Z)) + Reduced ferredoxin + 2 H2O + 4 NADP+ | chloroplast | - | - | -
Omega-3 desaturase (18:3(9Z,12Z,15Z)/16:3(7Z,10Z,13Z)) (DGDG) | Digalactosyldiacylglycerol (1-(9Z,12Z)-octadecadienoyl,2-(7Z,10Z,13Z)-hexadecatrienoyl, 18:2(9Z,12Z)/16:3(7Z,10Z,13Z)) + Oxidized ferredoxin + 4 NADPH + O2 => Digalactosyldiacylglycerol (1-(9Z,12Z,15Z)-octadecatrienoyl,2-(7Z,10Z,13Z)-hexadecatrienoyl, 18:3(9Z,12Z,15Z)/16:3(7Z,10Z,13Z)) + Reduced ferredoxin + 2 H2O + 4 NADP+ | chloroplast | - | - | -
Omega-3 desaturase (18:3(9Z,12Z,15Z)/16:4(4Z,7Z,10Z,13Z)) (DGDG) | Digalactosyldiacylglycerol (1-(9Z,12Z,15Z)-octadecatrienoyl,2-(7Z,10Z,13Z)-hexadecatrienoyl, 18:3(9Z,12Z,15Z)/16:3(7Z,10Z,13Z)) + Oxidized ferredoxin + 4 NADPH + O2 => Digalactosyldiacylglycerol (1-(9Z,12Z,15Z)-octadecatrienoyl,2-(4Z,7Z,10Z,13Z)-hexadecatetraenoyl, 18:3(9Z,12Z,15Z)/16:4(4Z,7Z,10Z,13Z)) + Reduced ferredoxin + 2 H2O + 4 NADP+ | chloroplast | - | - | -
Omega-6 desaturase (18:2(9Z,12Z)/16:2(7Z,10Z)) (DGDG) | Digalactosyldiacylglycerol (1-(9Z)-octadecenoyl,2-(7Z,10Z)-hexadecadienoyl, 18:1(9Z)/16:2(7Z,10Z)) + Oxidized ferredoxin + 4 NADPH + O2 => Digalactosyldiacylglycerol (1-(9Z,12Z)-octadecadienoyl,2-(7Z,10Z)-hexadecadienoyl, 18:2(9Z,12Z)/16:2(7Z,10Z)) + Reduced ferredoxin + 2 H2O + 4 NADP+ | chloroplast | - | - | -
Omega-3 desaturase (18:2(9Z,12Z)/16:3(7Z,10Z,13Z)) (DGDG) | Digalactosyldiacylglycerol (1-(9Z,12Z)-octadecadienoyl,2-(7Z,10Z)-hexadecadienoyl, 18:2(9Z,12Z)/16:2(7Z,10Z)) + Oxidized ferredoxin + 4 NADPH + O2 => Digalactosyldiacylglycerol (1-(9Z,12Z)-octadecadienoyl,2-(7Z,10Z,13Z)-hexadecatrienoyl, 18:2(9Z,12Z)/16:3(7Z,10Z,13Z)) + Reduced ferredoxin + 2 H2O + 4 NADP+ | chloroplast | - | - | -
Omega-3 desaturase (18:3(9Z,12Z,15Z)/16:2(7Z,10Z)) (DGDG) | Digalactosyldiacylglycerol (1-(9Z,12Z)-octadecadienoyl,2-(7Z,10Z)-hexadecadienoyl, 18:2(9Z,12Z)/16:2(7Z,10Z)) + Oxidized ferredoxin + 4 NADPH + O2 => Digalactosyldiacylglycerol (1-(9Z,12Z,15Z)-octadecatrienoyl,2-(7Z,10Z)-hexadecadienoyl, 18:3(9Z,12Z,15Z)/16:2(7Z,10Z)) + Reduced ferredoxin + 2 H2O + 4 NADP+ | chloroplast | - | - | -
Omega-3 desaturase (18:3(9Z,12Z,15Z)/16:3(7Z,10Z,13Z)) (DGDG) | Digalactosyldiacylglycerol (1-(9Z,12Z,15Z)-octadecatrienoyl,2-(7Z,10Z)-hexadecadienoyl, 18:3(9Z,12Z,15Z)/16:2(7Z,10Z)) + Oxidized ferredoxin + 4 NADPH + O2 => Digalactosyldiacylglycerol (1-(9Z,12Z,15Z)-octadecatrienoyl,2-(7Z,10Z,13Z)-hexadecatrienoyl, 18:3(9Z,12Z,15Z)/16:3(7Z,10Z,13Z)) + Reduced ferredoxin + 2 H2O + 4 NADP+ | chloroplast | - | - | -
Digalatcosyldiacylglycerol 16-carbon delta4-desaturase (18:3(9Z,12Z,15Z)/16:3(4Z,7Z,10Z)) | Digalactosyldiacylglycerol (1-(9Z,12Z,15Z)-octadecatrienoyl,2-(7Z,10Z)-hexadecadienoyl, 18:3(9Z,12Z,15Z)/16:2(7Z,10Z)) + Oxidized ferredoxin + 4 NADPH + O2 => Digalactosyldiacylglycerol (1-(9Z,12Z,15Z)-octadecatrienoyl,2-(4Z,7Z,10Z)-hexadecatrienoyl, 18:3(9Z,12Z,15Z)/16:3(4Z,7Z,10Z)) + Reduced ferredoxin + 2 H2O + 4 NADP+ | chloroplast | - | - | -
Digalatcosyldiacylglycerol 16-carbon delta4-desaturase (18:2(9Z,12Z)/16:3(4Z,7Z,10Z)) | Digalactosyldiacylglycerol (1-(9Z,12Z)-octadecadienoyl,2-(7Z,10Z)-hexadecadienoyl, 18:2(9Z,12Z)/16:2(7Z,10Z)) + Oxidized ferredoxin + 4 NADPH + O2 => Digalactosyldiacylglycerol (1-(9Z,12Z)-octadecadienoyl,2-(4Z,7Z,10Z)-hexadecatrienoyl, 18:2(9Z,12Z)/16:3(4Z,7Z,10Z)) + Reduced ferredoxin + 2 H2O + 4 NADP+ | chloroplast | - | - | -
Omega-6 desaturase (18:2(9Z,12Z)/16:1(7Z)) (DGDG) | Digalactosyldiacylglycerol (1-(9Z)-octadecenoyl,2-(7Z)-hexadecenoyl, 18:1(9Z)/16:1(7Z)) + Oxidized ferredoxin + 4 NADPH + O2 => Digalactosyldiacylglycerol (1-(9Z,12Z)-octadecadienoyl,2-(7Z)-hexadecenoyl, 18:2(9Z,12Z)/16:1(7Z)) + Reduced ferredoxin + 2 H2O + 4 NADP+ | chloroplast | - | - | -
Omega-6 desaturase (18:2(9Z,12Z)/16:2(7Z,10Z)) (DGDG) | Digalactosyldiacylglycerol (1-(9Z,12Z)-octadecadienoyl,2-(7Z)-hexadecenoyl, 18:2(9Z,12Z)/16:1(7Z)) + Oxidized ferredoxin + 4 NADPH + O2 => Digalactosyldiacylglycerol (1-(9Z,12Z)-octadecadienoyl,2-(7Z,10Z)-hexadecadienoyl, 18:2(9Z,12Z)/16:2(7Z,10Z)) + Reduced ferredoxin + 2 H2O + 4 NADP+ | chloroplast | - | - | -
Omega-6 desaturase (18:2(9Z,12Z)/16:0) (DGDG) | Digalactosyldiacylglycerol (1-(9Z)-octadecenoyl,2-hexadecanoyl, 18:1(9Z)/16:0) + Oxidized ferredoxin + 4 NADPH + O2 => Digalactosyldiacylglycerol (1-(9Z,12Z)-octadecadienoyl,2-hexadecanoyl, 18:2(9Z,12Z)/16:0) + Reduced ferredoxin + 2 H2O + 4 NADP+ | chloroplast | - | - | -
Digalatcosyldiacylglycerol palmitate delta7-desaturase (18:2(9Z,12Z)/16:1(7Z)) | Digalactosyldiacylglycerol (1-(9Z,12Z)-octadecadienoyl,2-hexadecanoyl, 18:2(9Z,12Z)/16:0) + Oxidized ferredoxin + 4 NADPH + O2 => Digalactosyldiacylglycerol (1-(9Z,12Z)-octadecadienoyl,2-(7Z)-hexadecenoyl, 18:2(9Z,12Z)/16:1(7Z)) + Reduced ferredoxin + 2 H2O + 4 NADP+ | chloroplast | - | - | -
Omega-3 desaturase (18:3(9Z,12Z,15Z)/16:0) (DGDG) | Digalactosyldiacylglycerol (1-(9Z,12Z)-octadecadienoyl,2-hexadecanoyl, 18:2(9Z,12Z)/16:0) + Oxidized ferredoxin + 4 NADPH + O2 => Digalactosyldiacylglycerol (1-(9Z,12Z,15Z)-octadecatrienoyl,2-hexadecanoyl, 18:3(9Z,12Z,15Z)/16:0) + Reduced ferredoxin + 2 H2O + 4 NADP+ | chloroplast | - | - | -
Glycerol-3-phosphate: acyl-coa acyltransferase (16:0) | Glycerol 3-phosphate + Palmitoyl-CoA (n-C16:0CoA) => 1-hexadecanoyl-sn-glycerol 3-phosphate + CoA | cytosol | 2.3.1.15 | - | -
1-hexadecanoyl-sn-glycerol 3-phosphate O-acyltransferase ((11Z)-C18:1) (CoA substrate) | 1-hexadecanoyl-sn-glycerol 3-phosphate + (11Z)-octadecenoyl-coa => CoA + 1-hexadecanoyl,2-(11Z)-octadecenoyl-sn-glycerol 3-phosphate | cytosol | - | - | -
Phospholipid: diacylglycerol acyltransferase (18:1(11Z)) | 1,2-Diacyl-sn-glycerol (1-hexadecanoyl,2-(11Z)-octadecenoyl, 16:0/18:1(11Z)) + 1-hexadecanoyl,2-(11Z)-octadecenoyl-sn-glycerol 3-phosphate => 1-hexadecanoyl-sn-glycerol 3-phosphate + Triacylglycerol (16:0/18:1(11Z)/18:1(11Z)) | cytosol | - | - | -
1-hexadecanoyl-sn-glycerol 3-phosphate O-acyltransferase ((9Z)-C18:1) (CoA substrate) | 1-hexadecanoyl-sn-glycerol 3-phosphate + (9Z)-octadecenoyl-coa => CoA + 1-hexadecanoyl,2-(9Z)-octadecenoyl-sn-glycerol 3-phosphate | cytosol | - | - | -
Phosphatidate phosphatase (16:0/18:1(9Z)) | H2O + 1-hexadecanoyl,2-(9Z)-octadecenoyl-sn-glycerol 3-phosphate => 1,2-Diacyl-sn-glycerol (1-hexadecanoyl,2-(9Z)-octadecenoyl, 16:0/18:1(9Z)) + Phosphate | cytosol | - | - | -
Acyl-CoA: diacylglycerol acyltransferase (18:0) | 1,2-Diacyl-sn-glycerol (1-hexadecanoyl,2-(9Z)-octadecenoyl, 16:0/18:1(9Z)) + Octadecanoyl-coa => CoA + Triacylglycerol (16:0/18:1(9Z)/18:0) | cytosol | - | - | -
Triacylglycerol acylhydrolase (16:0/18:1(9Z)/18:0) | H2O + Triacylglycerol (16:0/18:1(9Z)/18:0) => 1,2-Diacyl-sn-glycerol (1-hexadecanoyl,2-(9Z)-octadecenoyl, 16:0/18:1(9Z)) + H+ + Octadecanoate (n-C18:0) | cytosol | - | - | -
Acyl-CoA: diacylglycerol acyltransferase (18:4(5Z,9Z,12Z,15Z)) | 1,2-Diacyl-sn-glycerol (1-hexadecanoyl,2-(9Z)-octadecenoyl, 16:0/18:1(9Z)) + Coniferonyl-coa => CoA + Triacylglycerol (16:0/18:1(9Z)/18:4(5Z,9Z,12Z,15Z)) | cytosol | - | - | -
Triacylglycerol acylhydrolase (16:0/18:1(9Z)/18:4(5Z,9Z,12Z,15Z)) | H2O + Triacylglycerol (16:0/18:1(9Z)/18:4(5Z,9Z,12Z,15Z)) => 1,2-Diacyl-sn-glycerol (1-hexadecanoyl,2-(9Z)-octadecenoyl, 16:0/18:1(9Z)) + Coniferonic acid (18:4(5Z,9Z,12Z,15Z)) | cytosol | - | - | -
Betaine lipid synthase (3-amino-3-carboxypropyltransferase) (16:0/18:1(9Z)) | 1,2-Diacyl-sn-glycerol (1-hexadecanoyl,2-(9Z)-octadecenoyl, 16:0/18:1(9Z)) + S-Adenosyl-L-methionine => 5-Methylthioadenosine + Diacylglycerolhomoserine (16:0/18:1(9Z)) + H+ | cytosol | - | - | -
Betaine lipid synthase (trimethylase) (16:0/18:1(9Z)) | 3 S-Adenosyl-L-methionine + Diacylglycerolhomoserine (16:0/18:1(9Z)) => 3 S-Adenosyl-L-homocysteine + Diacylglyceryl-N,N,N-trimethylhomoserine (16:0/18:1(9Z)) + 3 H+ | cytosol | - | - | -
Oleate desaturase (16:0/18:2(9Z,12Z)) | Diacylglyceryl-N,N,N-trimethylhomoserine (16:0/18:1(9Z)) + 2 NADH + O2 => Diacylglyceryl-N,N,N-trimethylhomoserine (16:0/18:2(9Z,12Z)) + 2 H2O + 2 NAD+ | cytosol | - | - | -
Delta5 desaturase (16:0/18:3(5Z,9Z,12Z)) | Diacylglyceryl-N,N,N-trimethylhomoserine (16:0/18:2(9Z,12Z)) + 2 NADH + O2 => Diacylglyceryl-N,N,N-trimethylhomoserine (16:0/18:3(5Z,9Z,12Z)) + 2 H2O + 2 NAD+ | cytosol | - | - | -
Linoleate desaturase (16:0/18:4(5Z,9Z,12Z,15Z)) | Diacylglyceryl-N,N,N-trimethylhomoserine (16:0/18:3(5Z,9Z,12Z)) + 2 NADH + O2 => Diacylglyceryl-N,N,N-trimethylhomoserine (16:0/18:4(5Z,9Z,12Z,15Z)) + 2 H2O + 2 NAD+ | cytosol | - | - | -
Diacylglycerol kinase (16:0/18:1(9Z)) | 1,2-Diacyl-sn-glycerol (1-hexadecanoyl,2-(9Z)-octadecenoyl, 16:0/18:1(9Z)) + ATP => ADP + H+ + 1-hexadecanoyl,2-(9Z)-octadecenoyl-sn-glycerol 3-phosphate | cytosol | - | - | -
Phospholipid: diacylglycerol acyltransferase (18:1(9Z)) | 1,2-Diacyl-sn-glycerol (1-(9Z)-octadecenoyl,2-(11Z)-octadecenoyl, 18:1(9Z)/18:1(11Z)) + 1-hexadecanoyl,2-(9Z)-octadecenoyl-sn-glycerol 3-phosphate => 1-hexadecanoyl-sn-glycerol 3-phosphate + Triacylglycerol (18:1(9Z)/18:1(11Z)/18:1(9Z)) | cytosol | - | - | -
Triacylglycerol acylhydrolase (18:1(9Z)/18:1(11Z)/18:1(9Z)) | H2O + Triacylglycerol (18:1(9Z)/18:1(11Z)/18:1(9Z)) => 1,2-Diacyl-sn-glycerol (1-(9Z)-octadecenoyl,2-(11Z)-octadecenoyl, 18:1(9Z)/18:1(11Z)) + H+ + Octadecenoate (18:1(9Z)) | cytosol | - | - | -
Acyl-CoA: diacylglycerol acyltransferase (18:0) | 1,2-Diacyl-sn-glycerol (1-(9Z)-octadecenoyl,2-(11Z)-octadecenoyl, 18:1(9Z)/18:1(11Z)) + Octadecanoyl-coa => CoA + Triacylglycerol (18:1(9Z)/18:1(11Z)/18:0) | cytosol | - | - | -
Triacylglycerol acylhydrolase (18:1(9Z)/18:1(11Z)/18:0) | H2O + Triacylglycerol (18:1(9Z)/18:1(11Z)/18:0) => 1,2-Diacyl-sn-glycerol (1-(9Z)-octadecenoyl,2-(11Z)-octadecenoyl, 18:1(9Z)/18:1(11Z)) + H+ + Octadecanoate (n-C18:0) | cytosol | - | - | -
Acyl-CoA: diacylglycerol acyltransferase (18:3(5Z,9Z,12Z)) | 1,2-Diacyl-sn-glycerol (1-(9Z)-octadecenoyl,2-(11Z)-octadecenoyl, 18:1(9Z)/18:1(11Z)) + Pinolenyl-coa => CoA + Triacylglycerol (18:1(9Z)/18:1(11Z)/18:3(5Z,9Z,12Z)) | cytosol | - | - | -
Triacylglycerol acylhydrolase (18:1(9Z)/18:1(11Z)/18:3(5Z,9Z,12Z)) | H2O + Triacylglycerol (18:1(9Z)/18:1(11Z)/18:3(5Z,9Z,12Z)) => 1,2-Diacyl-sn-glycerol (1-(9Z)-octadecenoyl,2-(11Z)-octadecenoyl, 18:1(9Z)/18:1(11Z)) + H+ + Pinolenic acid (18:3(5Z,9Z,12Z)) | cytosol | - | - | -
Acyl-CoA: diacylglycerol acyltransferase (18:4(5Z,9Z,12Z,15Z)) | 1,2-Diacyl-sn-glycerol (1-(9Z)-octadecenoyl,2-(11Z)-octadecenoyl, 18:1(9Z)/18:1(11Z)) + Coniferonyl-coa => CoA + Triacylglycerol (18:1(9Z)/18:1(11Z)/18:4(5Z,9Z,12Z,15Z)) | cytosol | - | - | -
Triacylglycerol acylhydrolase (18:1(9Z)/18:1(11Z)/18:4(5Z,9Z,12Z,15Z)) | H2O + Triacylglycerol (18:1(9Z)/18:1(11Z)/18:4(5Z,9Z,12Z,15Z)) => 1,2-Diacyl-sn-glycerol (1-(9Z)-octadecenoyl,2-(11Z)-octadecenoyl, 18:1(9Z)/18:1(11Z)) + Coniferonic acid (18:4(5Z,9Z,12Z,15Z)) | cytosol | - | - | -
1,2-diacyl-sn-glycerol acylhydrolase (18:1(9Z)/18:1(11Z)) | 1,2-Diacyl-sn-glycerol (1-(9Z)-octadecenoyl,2-(11Z)-octadecenoyl, 18:1(9Z)/18:1(11Z)) + H2O => H+ + 1-monoacylglycerol (18:1(9Z)) + Octadecenoate (n-C18:1) | cytosol | - | - | -
1-acylglycerol acylhydrolase (18:1(9Z)) | H2O + 1-monoacylglycerol (18:1(9Z)) => Glycerol + H+ + Octadecenoate (18:1(9Z)) | cytosol | - | - | -
Long-chain acyl-CoA synthetase (18:1(9Z)) | ATP + CoA + Octadecenoate (18:1(9Z)) => AMP + (9Z)-octadecenoyl-coa + Diphosphate | cytosol | - | - | -
Acyl-CoA: diacylglycerol acyltransferase (18:1(9Z)) | 1,2-Diacyl-sn-glycerol (1-hexadecanoyl,2-(11Z)-octadecenoyl, 16:0/18:1(11Z)) + (9Z)-octadecenoyl-coa => CoA + Triacylglycerol (16:0/18:1(11Z)/18:1(9Z)) | cytosol | - | - | -
Triacylglycerol acylhydrolase (16:0/18:1(11Z)/18:1(9Z)) | H2O + Triacylglycerol (16:0/18:1(11Z)/18:1(9Z)) => 1,2-Diacyl-sn-glycerol (1-hexadecanoyl,2-(11Z)-octadecenoyl, 16:0/18:1(11Z)) + H+ + Octadecenoate (18:1(9Z)) | cytosol | - | - | -
Acyl-CoA: diacylglycerol acyltransferase (18:0) | 1,2-Diacyl-sn-glycerol (1-hexadecanoyl,2-(11Z)-octadecenoyl, 16:0/18:1(11Z)) + Octadecanoyl-coa => CoA + Triacylglycerol (16:0/18:1(11Z)/18:0) | cytosol | - | - | -
Triacylglycerol acylhydrolase (16:0/18:1(11Z)/18:0) | H2O + Triacylglycerol (16:0/18:1(11Z)/18:0) => 1,2-Diacyl-sn-glycerol (1-hexadecanoyl,2-(11Z)-octadecenoyl, 16:0/18:1(11Z)) + H+ + Octadecanoate (n-C18:0) | cytosol | - | - | -
Acyl-CoA: diacylglycerol acyltransferase (18:1(11Z)) | 1,2-Diacyl-sn-glycerol (1-hexadecanoyl,2-(11Z)-octadecenoyl, 16:0/18:1(11Z)) + (11Z)-octadecenoyl-coa => CoA + Triacylglycerol (16:0/18:1(11Z)/18:1(11Z)) | cytosol | - | - | -
Triacylglycerol acylhydrolase (16:0/18:1(11Z)/18:1(11Z)) | H2O + Triacylglycerol (16:0/18:1(11Z)/18:1(11Z)) => 1,2-Diacyl-sn-glycerol (1-hexadecanoyl,2-(11Z)-octadecenoyl, 16:0/18:1(11Z)) + H+ + Octadecenoate (n-C18:1) | cytosol | - | - | -
Acyl-CoA: diacylglycerol acyltransferase (18:4(5Z,9Z,12Z,15Z)) | 1,2-Diacyl-sn-glycerol (1-hexadecanoyl,2-(11Z)-octadecenoyl, 16:0/18:1(11Z)) + Coniferonyl-coa => CoA + Triacylglycerol (16:0/18:1(11Z)/18:4(5Z,9Z,12Z,15Z)) | cytosol | - | - | -
Triacylglycerol acylhydrolase (16:0/18:1(11Z)/18:4(5Z,9Z,12Z,15Z)) | H2O + Triacylglycerol (16:0/18:1(11Z)/18:4(5Z,9Z,12Z,15Z)) => 1,2-Diacyl-sn-glycerol (1-hexadecanoyl,2-(11Z)-octadecenoyl, 16:0/18:1(11Z)) + Coniferonic acid (18:4(5Z,9Z,12Z,15Z)) | cytosol | - | - | -
Betaine lipid synthase (3-amino-3-carboxypropyltransferase) (16:0/18:1(11Z)) | 1,2-Diacyl-sn-glycerol (1-hexadecanoyl,2-(11Z)-octadecenoyl, 16:0/18:1(11Z)) + S-Adenosyl-L-methionine => 5-Methylthioadenosine + Diacylglycerolhomoserine (16:0/18:1(11Z)) + H+ | cytosol | - | - | -
Betaine lipid synthase (trimethylase) (16:0/18:1(11Z)) | 3 S-Adenosyl-L-methionine + Diacylglycerolhomoserine (16:0/18:1(11Z)) => 3 S-Adenosyl-L-homocysteine + Diacylglyceryl-N,N,N-trimethylhomoserine (16:0/18:1(11Z)) + 3 H+ | cytosol | - | - | -
Phospholipid: diacylglycerol acyltransferase (18:1(11Z)) | 1,2-Diacyl-sn-glycerol (1-hexadecanoyl,2-(11Z)-octadecenoyl, 16:0/18:1(11Z)) + 1-(11Z)-octadecenoyl,2-(11Z)-octadecenoyl-sn-glycerol 3-phosphate => 1-octadec-11-enoyl-sn-glycerol 3-phosphate + Triacylglycerol (16:0/18:1(11Z)/18:1(11Z)) | cytosol | - | - | -
1-octadec-11-enoyl-sn-glycerol 3-phosphate O-acyltransferase (n-C16:0) (CoA substrate) | 1-octadec-11-enoyl-sn-glycerol 3-phosphate + Palmitoyl-CoA (n-C16:0CoA) => CoA + 1-(11Z)-octadecenoyl,2-hexadecanoyl-sn-glycerol 3-phosphate | cytosol | - | - | -
Phospholipid: diacylglycerol acyltransferase (16:0) | 1,2-Diacyl-sn-glycerol (1-hexadecanoyl,2-(9Z)-octadecenoyl, 16:0/18:1(9Z)) + 1-(11Z)-octadecenoyl,2-hexadecanoyl-sn-glycerol 3-phosphate => 1-octadec-11-enoyl-sn-glycerol 3-phosphate + Triacylglycerol (16:0/18:1(9Z)/16:0) | cytosol | - | - | -
1-octadec-11-enoyl-sn-glycerol 3-phosphate O-acyltransferase ((11Z)-C18:1) (CoA substrate) | 1-octadec-11-enoyl-sn-glycerol 3-phosphate + (11Z)-octadecenoyl-coa => CoA + 1-(11Z)-octadecenoyl,2-(11Z)-octadecenoyl-sn-glycerol 3-phosphate | cytosol | - | - | -

Subsystem: Glycerolipid metabolism